Butanoate metabolism in Escherichia coli p0305293 5
Subsystem of AGORA2 Escherichia coli p0305293 5, a genome-scale metabolic model of Escherichia coli p0305293 5, version 2.01. It holds 9 reactions and 8 genes.

- (S)-3-hydroxybutanoyl-CoA(4-) <-> (R)-3-hydroxybutanoyl-CoA(4-) in the cytosol. (S)-3-Hydroxybutanoyl-coa[c] 3-epimerase (EC 5.1.2.3), encoded by ECP03052935_RS23165 or ECP03052935_RS15310.
- Acetoacetyl-CoA + Acetate <-> Acetoacetate + Acetyl-CoA in the cytosol. Acetyl-CoA:acetoacetyl-CoA transferase, reversible (EC 2.8.3.8), encoded by ECP03052935_RS11945 and ECP03052935_RS11945.
- (R)-3-hydroxybutyrate + NAD+ <-> Acetoacetate + H+ + NADH in the cytosol. (R)-3-Hydroxybutanoate:NAD+ oxidoreductase (EC 1.1.1.30), encoded by ECP03052935_RS17190.
- Acetate + Butanoyl-CoA <-> Acetyl-CoA + Butyrate in the cytosol. Acetyl-CoA:butyrate-CoA transferase, reversible (EC 2.8.3.8), encoded by ECP03052935_RS11945 and ECP03052935_RS11945.
- FAD + glutaryl-CoA(5-) + H+ -> crotonoyl-CoA(4-) + CO2 + FADH2 in the cytosol. glutaryl-CoA dehydrogenase (EC 1.3.8.6), no gene assigned.
- crotonoyl-CoA(4-) + H+ + NADH <-> Butanoyl-CoA + NAD+ in the cytosol. acyl-CoA dehydrogenase (butanoyl-CoA) (EC 1.3.8.1), encoded by ECP03052935_RS03600.
- D-Malate + NAD+ -> CO2 + NADH + Pyruvate in the cytosol. malate decarboxylating oxidoreductase (decarboxylating) (EC 1.1.1.83), encoded by ECP03052935_RS12520 and ECP03052935_RS12520.
- H2O + NAD+ + Succinic semialdehyde <-> 2 H+ + NADH + Succinate in the cytosol. succinate-semialdehyde dehydrogenase (NAD), reversible (EC 1.2.1.16, 1.2.1.24), encoded by ECP03052935_RS10855.
- H2O + NADP+ + Succinic semialdehyde <-> 2 H+ + NADPH + Succinate in the cytosol. succinate-semialdehyde dehydrogenase (NADP), reversible (EC 1.2.1.16), encoded by ECP03052935_RS16765.

Genes: ECP03052935_RS23165, ECP03052935_RS15310, ECP03052935_RS11945, ECP03052935_RS03600, ECP03052935_RS17190, ECP03052935_RS12520, ECP03052935_RS10855, ECP03052935_RS16765